0349f526-7816-4a7d-9967-1f75dd9ff00a (blhansen/GEM_method_review): Nucleotide Salvage Pathway
Organism: an organism or community that the file does not name
35 reactions and 31 genes.
The model file names no subsystems; reactions are grouped by the subsystem or pathway that their identifiers have in BiGG, VMH, KEGG or MetaCyc, so a group may be only a fragment of its pathway.

reaction | equation | compartment | EC | gene rule | PMID
ADPRDP: ADPribose diphosphatase | ADP-D-ribose(2-) + water → AMP(2-) + 2 proton + alpha-D-ribofuranose 5-phosphate | cytoplasm | 3.6.1.13 | HGNC:8052 | -
ADK1: adenylate kinase | AMP(2-) + ATP(4-) ⇌ 2 ADP(3-) | cytoplasm | 2.7.4.3 | HGNC:20091 or HGNC:361 or HGNC:362 or HGNC:365 | -
CYTK1: cytidylate kinase (CMP) | ATP(4-) + CMP(2-) ⇌ ADP(3-) + CDP(3-) | cytoplasm | 2.7.4.14, 2.7.4.25 | HGNC:18170 | -
CYTK2: cytidylate kinase (dCMP) | ATP(4-) + dCMP(2-) ⇌ ADP(3-) + dCDP(3-) | cytoplasm | 2.7.4.13, 2.7.4.14, 2.7.4.25 | HGNC:18170 | -
DGK1: deoxyguanylate kinase (dGMP:ATP) | ATP(4-) + dGMP(2-) ⇌ ADP(3-) + dGDP(2-) | cytoplasm | 2.7.4.12, 2.7.4.13, 2.7.4.8 | HGNC:4693 | -
GK1: guanylate kinase (GMP:ATP) | ATP(4-) + GMP(2-) ⇌ ADP(3-) + GDP(3-) | cytoplasm | 2.7.4.8 | HGNC:4693 | -
NDPK1: nucleoside-diphosphate kinase (ATP:GDP) | ATP(4-) + GDP(3-) ⇌ ADP(3-) + GTP(4-) | cytoplasm | 2.7.4.6 | HGNC:20461 or HGNC:20567 or (HGNC:7849 and HGNC:7850) or HGNC:7851 | -
NDPK2: nucleoside-diphosphate kinase (ATP:UDP) | ATP(4-) + UDP(3-) ⇌ ADP(3-) + UTP(4-) | cytoplasm | 2.7.4.6 | HGNC:20461 or HGNC:20567 or (HGNC:7849 and HGNC:7850) or HGNC:7851 | -
NDPK3: nucleoside-diphosphate kinase (ATP:CDP) | ATP(4-) + CDP(3-) ⇌ ADP(3-) + CTP(4-) | cytoplasm | 2.7.4.6 | HGNC:20461 or HGNC:20567 or (HGNC:7849 and HGNC:7850) or HGNC:7851 | -
NDPK4: nucleoside-diphosphate kinase (ATP:dTDP) | ATP(4-) + dTDP(3-) ⇌ ADP(3-) + dTTP(4-) | cytoplasm | 2.7.4.6 | HGNC:20461 or HGNC:20567 or (HGNC:7849 and HGNC:7850) or HGNC:7851 | -
NDPK5: Nucleoside-diphosphate kinase (ATP:dGDP) | ATP(4-) + dGDP(2-) ⇌ ADP(3-) + dGTP | cytoplasm | 2.7.4.6 | HGNC:20461 or HGNC:20567 or (HGNC:7849 and HGNC:7850) or HGNC:7851 | -
NDPK6: Nucleoside-diphosphate kinase (ATP:dUDP) | ATP(4-) + dUDP(3-) ⇌ ADP(3-) + dUTP | cytoplasm | 2.7.4.6 | HGNC:20461 or HGNC:20567 or (HGNC:7849 and HGNC:7850) or HGNC:7851 | -
NDPK7: nucleoside-diphosphate kinase (ATP:dCDP) | ATP(4-) + dCDP(3-) ⇌ ADP(3-) + dCTP | cytoplasm | 2.7.4.6 | HGNC:20461 or HGNC:20567 or (HGNC:7849 and HGNC:7850) or HGNC:7851 | -
NDPK8: Nucleoside-diphosphate kinase (ATP:dADP) | ATP(4-) + dADP(3-) ⇌ ADP(3-) + dATP(4-) | cytoplasm | 2.7.4.6 | HGNC:20461 or HGNC:20567 or (HGNC:7849 and HGNC:7850) or HGNC:7851 | -
RNDR1: ribonucleoside-diphosphate reductase (ADP) | ADP(3-) + thioredoxin → dADP(3-) + water + thioredoxin disulfide | cytoplasm | 1.17.4.1 | (HGNC:10451 and HGNC:10452) or HGNC:17296 | -
UMPK: UMP kinase | ATP(4-) + UMP(2-) ⇌ ADP(3-) + UDP(3-) | cytoplasm | 2.7.4.14, 2.7.4.22, 2.7.4.4 | HGNC:18170 | -
NTD7: 5-nucleotidase (AMP) | AMP(2-) + water → adenosine + hydrogenphosphate | cytoplasm | 3.1.3.5 | HGNC:17144 or HGNC:17818 or HGNC:17820 or HGNC:8022 | -
PUNP1: purine-nucleoside phosphorylase (Adenosine) | adenosine + hydrogenphosphate ⇌ adenine + alpha-D-ribose 1-phosphate(2-) | cytoplasm | 2.4.2.1 | HGNC:7892 | -
ADPT: adenine phosphoribosyltransferase | adenine + 5-O-phosphonato-alpha-D-ribofuranosyl diphosphate(5-) → AMP(2-) + diphosphate(3-) | cytoplasm | 2.4.2.7, 2.4.2.8 | HGNC:626 | -
PUNP2: purine-nucleoside phosphorylase (Deoxyadenosine) | 2'-deoxyadenosine + hydrogenphosphate ⇌ 2-deoxy-D-ribofuranose 1-phosphate(2-) + adenine | cytoplasm | 2.4.2.1 | HGNC:7892 | -
DURIPP: deoxyuridine phosphorylase | 2'-deoxyuridine + hydrogenphosphate ⇌ 2-deoxy-D-ribofuranose 1-phosphate(2-) + uracil | cytoplasm | 2.4.2.1, 2.4.2.2, 2.4.2.3 | HGNC:23061 or HGNC:7892 | -
PUNP4: purine-nucleoside phosphorylase (Deoxyguanosine) | 2'-deoxyguanosine + hydrogenphosphate ⇌ 2-deoxy-D-ribofuranose 1-phosphate(2-) + guanine | cytoplasm | 2.4.2.1, 2.4.2.4 | HGNC:7892 | -
PUNP6: purine-nucleoside phosphorylase (Deoxyinosine) | 2'-deoxyinosine + hydrogenphosphate ⇌ 2-deoxy-D-ribofuranose 1-phosphate(2-) + hypoxanthine | cytoplasm | 2.4.2.1, 2.4.2.4 | HGNC:7892 | -
TMDPP: thymidine phosphorylase | hydrogenphosphate + thymidine ⇌ 2-deoxy-D-ribofuranose 1-phosphate(2-) + thymine | cytoplasm | 2.4.2.2, 2.4.2.4 | HGNC:3148 | -
HXPRT: hypoxanthine phosphoribosyltransferase (Hypoxanthine) | hypoxanthine + 5-O-phosphonato-alpha-D-ribofuranosyl diphosphate(5-) → IMP(2-) + diphosphate(3-) | cytoplasm | 2.4.2.8 | HGNC:5157 | -
PUNP5: purine-nucleoside phosphorylase (Inosine) | inosine + hydrogenphosphate ⇌ hypoxanthine + alpha-D-ribose 1-phosphate(2-) | cytoplasm | 2.4.2.1, 2.4.2.15 | HGNC:7892 | -
PUNP3: purine-nucleoside phosphorylase (Guanosine) | guanosine + hydrogenphosphate ⇌ guanine + alpha-D-ribose 1-phosphate(2-) | cytoplasm | 2.4.2.1, 2.4.2.15 | HGNC:7892 | -
GUAPRT: guanine phosphoribosyltransferase | guanine + 5-O-phosphonato-alpha-D-ribofuranosyl diphosphate(5-) → GMP(2-) + diphosphate(3-) | cytoplasm | 2.4.2.22, 2.4.2.7, 2.4.2.8 | HGNC:5157 | -
PUNP7: purine-nucleoside phosphorylase (Xanthosine) | hydrogenphosphate + xanthosine ⇌ alpha-D-ribose 1-phosphate(2-) + 9H-xanthine | cytoplasm | 2.4.2.-, 2.4.2.1 | HGNC:7892 | -
PYNP2r: pyrimidine-nucleoside phosphorylase (uracil) | hydrogenphosphate + uridine ⇌ alpha-D-ribose 1-phosphate(2-) + uracil | cytoplasm | 2.4.2.2, 2.4.2.3 | HGNC:12576 or HGNC:23061 | -
CYTD: cytidine deaminase | cytidine + water + proton → ammonium + uridine | cytoplasm | 3.5.4.5 | HGNC:1712 or HGNC:13203 | -
NTD3: 5-nucleotidase (dCMP) | dCMP(2-) + water → 2'-deoxycytidine + hydrogenphosphate | cytoplasm | 3.1.3.5, 3.1.3.89 | HGNC:17144 or HGNC:17818 or HGNC:17820 or HGNC:4678 or HGNC:8021 | -
DCYTD: deoxycytidine deaminase | 2'-deoxycytidine + water + proton → 2'-deoxyuridine + ammonium | cytoplasm | 3.5.4.5 | HGNC:1712 or HGNC:13203 | -
NTD8: 5-nucleotidase (dGMP) | dGMP(2-) + water → 2'-deoxyguanosine + hydrogenphosphate | cytoplasm | 3.1.3.5, 3.1.3.89 | HGNC:17144 or HGNC:17818 or HGNC:17820 or HGNC:8021 or HGNC:8022 | -
TMDK1: thymidine kinase (ATP:thymidine) | ATP(4-) + thymidine → ADP(3-) + dTMP(2-) + proton | cytoplasm | 2.7.1.145, 2.7.1.21 | HGNC:11830 or HGNC:11831 | -